modelKMX_COL (edkerk/pcSecYeastSpecies): Reactions with no subsystem (part 70 of 107)
Organism: an organism or community that the file does not name
17128 reactions and 738 genes.

reaction | equation | compartment | EC | gene rule | PMID
r_KLMA_20193_peptide_translation | 1691 ATP + 3382 H2O + 1691 GTP + 45 Val-tRNA(Val) + 72 Ile-tRNA(Ile) + 95 Leu-tRNA(Leu) + 10 Trp-tRNA(Trp) + 20 Met-tRNA(Met) + 7 Cys-tRNA(Cys) + 19 His-tRNA(His) + 36 Tyr-tRNA(Tyr) + 40 Ala-tRNA(Ala) + 49 Asn-tRNA(Asn) + 32 Gln-tRNA(Gln) + 42 Gly-tRNA(Gly) + 55 Lys-tRNA(Lys) + 45 Phe-tRNA(Phe) + 26 Pro-tRNA(Pro) + 74 Ser-tRNA(Ser) + 39 Thr-tRNA(Thr) + 49 Asp-tRNA(Asp) + 53 s_0428 + 37 s_0748 → 3382 H+ + 1691 ADP + 3382 phosphate + 1691 GDP + 45 tRNA(Val), cytoplasmic + 72 tRNA(Ile), cytoplasmic + 95 tRNA(Leu), cytoplasmic + 10 tRNA(Trp), cytoplasmic + 20 tRNA(Met), cytoplasmic + 7 tRNA(Cys), cytoplasmic + 19 tRNA(His), cytoplasmic + 36 tRNA(Tyr), cytoplasmic + 40 tRNA(Ala), cytoplasmic + 49 tRNA(Asn), cytoplasmic + 32 tRNA(Gln), cytoplasmic + 42 tRNA(Gly), cytoplasmic + 55 tRNA(Lys), cytoplasmic + 45 tRNA(Phe), cytoplasmic + 26 tRNA(Pro), cytoplasmic + 74 tRNA(Ser), cytoplasmic + 39 tRNA(Thr), cytoplasmic + 49 tRNA(Asp), cytoplasmic + KLMA 20193 peptide + 53 s_1583 + 37 s_1591 | cytoplasm | - | - | -
r_KLMA_20202_peptide_translation | 995 ATP + 1990 H2O + 995 GTP + 37 Val-tRNA(Val) + 29 Ile-tRNA(Ile) + 44 Leu-tRNA(Leu) + 9 Trp-tRNA(Trp) + 12 Met-tRNA(Met) + 4 Cys-tRNA(Cys) + 11 His-tRNA(His) + 15 Tyr-tRNA(Tyr) + 29 Ala-tRNA(Ala) + 27 Asn-tRNA(Asn) + 21 Gln-tRNA(Gln) + 41 Gly-tRNA(Gly) + 34 Lys-tRNA(Lys) + 22 Phe-tRNA(Phe) + 13 Pro-tRNA(Pro) + 40 Ser-tRNA(Ser) + 33 Thr-tRNA(Thr) + 20 Asp-tRNA(Asp) + 19 s_0428 + 37 s_0748 → 1990 H+ + 995 ADP + 1990 phosphate + 995 GDP + 37 tRNA(Val), cytoplasmic + 29 tRNA(Ile), cytoplasmic + 44 tRNA(Leu), cytoplasmic + 9 tRNA(Trp), cytoplasmic + 12 tRNA(Met), cytoplasmic + 4 tRNA(Cys), cytoplasmic + 11 tRNA(His), cytoplasmic + 15 tRNA(Tyr), cytoplasmic + 29 tRNA(Ala), cytoplasmic + 27 tRNA(Asn), cytoplasmic + 21 tRNA(Gln), cytoplasmic + 41 tRNA(Gly), cytoplasmic + 34 tRNA(Lys), cytoplasmic + 22 tRNA(Phe), cytoplasmic + 13 tRNA(Pro), cytoplasmic + 40 tRNA(Ser), cytoplasmic + 33 tRNA(Thr), cytoplasmic + 20 tRNA(Asp), cytoplasmic + KLMA 20202 peptide + 19 s_1583 + 37 s_1591 | cytoplasm | - | - | -
r_KLMA_20208_peptide_translation | 843 ATP + 1686 H2O + 843 GTP + 30 Val-tRNA(Val) + 31 Ile-tRNA(Ile) + 30 Leu-tRNA(Leu) + 10 Trp-tRNA(Trp) + 8 Met-tRNA(Met) + 7 Cys-tRNA(Cys) + 7 His-tRNA(His) + 24 Tyr-tRNA(Tyr) + 25 Ala-tRNA(Ala) + 18 Asn-tRNA(Asn) + 11 Gln-tRNA(Gln) + 33 Gly-tRNA(Gly) + 29 Lys-tRNA(Lys) + 25 Phe-tRNA(Phe) + 23 Pro-tRNA(Pro) + 25 Ser-tRNA(Ser) + 25 Thr-tRNA(Thr) + 19 Asp-tRNA(Asp) + 20 s_0428 + 21 s_0748 → 1686 H+ + 843 ADP + 1686 phosphate + 843 GDP + 30 tRNA(Val), cytoplasmic + 31 tRNA(Ile), cytoplasmic + 30 tRNA(Leu), cytoplasmic + 10 tRNA(Trp), cytoplasmic + 8 tRNA(Met), cytoplasmic + 7 tRNA(Cys), cytoplasmic + 7 tRNA(His), cytoplasmic + 24 tRNA(Tyr), cytoplasmic + 25 tRNA(Ala), cytoplasmic + 18 tRNA(Asn), cytoplasmic + 11 tRNA(Gln), cytoplasmic + 33 tRNA(Gly), cytoplasmic + 29 tRNA(Lys), cytoplasmic + 25 tRNA(Phe), cytoplasmic + 23 tRNA(Pro), cytoplasmic + 25 tRNA(Ser), cytoplasmic + 25 tRNA(Thr), cytoplasmic + 19 tRNA(Asp), cytoplasmic + KLMA 20208 peptide + 20 s_1583 + 21 s_1591 | cytoplasm | - | - | -
r_KLMA_20220_peptide_translation | 825 ATP + 1650 H2O + 825 GTP + 34 Val-tRNA(Val) + 26 Ile-tRNA(Ile) + 38 Leu-tRNA(Leu) + 11 Met-tRNA(Met) + 6 Cys-tRNA(Cys) + 5 His-tRNA(His) + 8 Tyr-tRNA(Tyr) + 42 Ala-tRNA(Ala) + 17 Asn-tRNA(Asn) + 16 Gln-tRNA(Gln) + 49 Gly-tRNA(Gly) + 30 Lys-tRNA(Lys) + 13 Phe-tRNA(Phe) + 15 Pro-tRNA(Pro) + 26 Ser-tRNA(Ser) + 21 Thr-tRNA(Thr) + 16 Asp-tRNA(Asp) + 14 s_0428 + 25 s_0748 → 1650 H+ + 825 ADP + 1650 phosphate + 825 GDP + 34 tRNA(Val), cytoplasmic + 26 tRNA(Ile), cytoplasmic + 38 tRNA(Leu), cytoplasmic + 11 tRNA(Met), cytoplasmic + 6 tRNA(Cys), cytoplasmic + 5 tRNA(His), cytoplasmic + 8 tRNA(Tyr), cytoplasmic + 42 tRNA(Ala), cytoplasmic + 17 tRNA(Asn), cytoplasmic + 16 tRNA(Gln), cytoplasmic + 49 tRNA(Gly), cytoplasmic + 30 tRNA(Lys), cytoplasmic + 13 tRNA(Phe), cytoplasmic + 15 tRNA(Pro), cytoplasmic + 26 tRNA(Ser), cytoplasmic + 21 tRNA(Thr), cytoplasmic + 16 tRNA(Asp), cytoplasmic + KLMA 20220 peptide + 14 s_1583 + 25 s_1591 | cytoplasm | - | - | -
r_KLMA_20221_peptide_translation | 1111 ATP + 2222 H2O + 1111 GTP + 43 Val-tRNA(Val) + 58 Ile-tRNA(Ile) + 44 Leu-tRNA(Leu) + 16 Trp-tRNA(Trp) + 19 Met-tRNA(Met) + 10 Cys-tRNA(Cys) + 7 His-tRNA(His) + 34 Tyr-tRNA(Tyr) + 29 Ala-tRNA(Ala) + 30 Asn-tRNA(Asn) + 13 Gln-tRNA(Gln) + 48 Gly-tRNA(Gly) + 22 Lys-tRNA(Lys) + 31 Phe-tRNA(Phe) + 22 Pro-tRNA(Pro) + 54 Ser-tRNA(Ser) + 25 Thr-tRNA(Thr) + 16 Asp-tRNA(Asp) + 16 s_0428 + 18 s_0748 → 2222 H+ + 1111 ADP + 2222 phosphate + 1111 GDP + 43 tRNA(Val), cytoplasmic + 58 tRNA(Ile), cytoplasmic + 44 tRNA(Leu), cytoplasmic + 16 tRNA(Trp), cytoplasmic + 19 tRNA(Met), cytoplasmic + 10 tRNA(Cys), cytoplasmic + 7 tRNA(His), cytoplasmic + 34 tRNA(Tyr), cytoplasmic + 29 tRNA(Ala), cytoplasmic + 30 tRNA(Asn), cytoplasmic + 13 tRNA(Gln), cytoplasmic + 48 tRNA(Gly), cytoplasmic + 22 tRNA(Lys), cytoplasmic + 31 tRNA(Phe), cytoplasmic + 22 tRNA(Pro), cytoplasmic + 54 tRNA(Ser), cytoplasmic + 25 tRNA(Thr), cytoplasmic + 16 tRNA(Asp), cytoplasmic + KLMA 20221 peptide + 16 s_1583 + 18 s_1591 | cytoplasm | - | - | -
r_KLMA_20243_peptide_translation | 303 ATP + 606 H2O + 303 GTP + 12 Val-tRNA(Val) + 5 Ile-tRNA(Ile) + 13 Leu-tRNA(Leu) + Trp-tRNA(Trp) + 7 Met-tRNA(Met) + 2 Cys-tRNA(Cys) + 4 His-tRNA(His) + 3 Tyr-tRNA(Tyr) + 10 Ala-tRNA(Ala) + 2 Asn-tRNA(Asn) + 6 Gln-tRNA(Gln) + 13 Gly-tRNA(Gly) + 10 Lys-tRNA(Lys) + 8 Phe-tRNA(Phe) + 8 Pro-tRNA(Pro) + 20 Ser-tRNA(Ser) + 6 Thr-tRNA(Thr) + 6 Asp-tRNA(Asp) + 8 s_0428 + 7 s_0748 → 606 H+ + 303 ADP + 606 phosphate + 303 GDP + 12 tRNA(Val), cytoplasmic + 5 tRNA(Ile), cytoplasmic + 13 tRNA(Leu), cytoplasmic + tRNA(Trp), cytoplasmic + 7 tRNA(Met), cytoplasmic + 2 tRNA(Cys), cytoplasmic + 4 tRNA(His), cytoplasmic + 3 tRNA(Tyr), cytoplasmic + 10 tRNA(Ala), cytoplasmic + 2 tRNA(Asn), cytoplasmic + 6 tRNA(Gln), cytoplasmic + 13 tRNA(Gly), cytoplasmic + 10 tRNA(Lys), cytoplasmic + 8 tRNA(Phe), cytoplasmic + 8 tRNA(Pro), cytoplasmic + 20 tRNA(Ser), cytoplasmic + 6 tRNA(Thr), cytoplasmic + 6 tRNA(Asp), cytoplasmic + KLMA 20243 peptide + 8 s_1583 + 7 s_1591 | cytoplasm | - | - | -
r_KLMA_20244_peptide_translation | 751 ATP + 1502 H2O + 751 GTP + 21 Val-tRNA(Val) + 20 Ile-tRNA(Ile) + 48 Leu-tRNA(Leu) + 12 Trp-tRNA(Trp) + 15 Met-tRNA(Met) + 11 Cys-tRNA(Cys) + 2 His-tRNA(His) + 15 Tyr-tRNA(Tyr) + 34 Ala-tRNA(Ala) + 10 Asn-tRNA(Asn) + 12 Gln-tRNA(Gln) + 39 Gly-tRNA(Gly) + 20 Lys-tRNA(Lys) + 19 Phe-tRNA(Phe) + 17 Pro-tRNA(Pro) + 25 Ser-tRNA(Ser) + 19 Thr-tRNA(Thr) + 13 Asp-tRNA(Asp) + 15 s_0428 + 8 s_0748 → 1502 H+ + 751 ADP + 1502 phosphate + 751 GDP + 21 tRNA(Val), cytoplasmic + 20 tRNA(Ile), cytoplasmic + 48 tRNA(Leu), cytoplasmic + 12 tRNA(Trp), cytoplasmic + 15 tRNA(Met), cytoplasmic + 11 tRNA(Cys), cytoplasmic + 2 tRNA(His), cytoplasmic + 15 tRNA(Tyr), cytoplasmic + 34 tRNA(Ala), cytoplasmic + 10 tRNA(Asn), cytoplasmic + 12 tRNA(Gln), cytoplasmic + 39 tRNA(Gly), cytoplasmic + 20 tRNA(Lys), cytoplasmic + 19 tRNA(Phe), cytoplasmic + 17 tRNA(Pro), cytoplasmic + 25 tRNA(Ser), cytoplasmic + 19 tRNA(Thr), cytoplasmic + 13 tRNA(Asp), cytoplasmic + KLMA 20244 peptide + 15 s_1583 + 8 s_1591 | cytoplasm | - | - | -
r_KLMA_20246_peptide_translation | 797 ATP + 1594 H2O + 797 GTP + 20 Val-tRNA(Val) + 17 Ile-tRNA(Ile) + 43 Leu-tRNA(Leu) + 6 Trp-tRNA(Trp) + 7 Met-tRNA(Met) + 4 Cys-tRNA(Cys) + 7 His-tRNA(His) + 12 Tyr-tRNA(Tyr) + 30 Ala-tRNA(Ala) + 17 Asn-tRNA(Asn) + 15 Gln-tRNA(Gln) + 19 Gly-tRNA(Gly) + 31 Lys-tRNA(Lys) + 20 Phe-tRNA(Phe) + 17 Pro-tRNA(Pro) + 36 Ser-tRNA(Ser) + 31 Thr-tRNA(Thr) + 23 Asp-tRNA(Asp) + 12 s_0428 + 31 s_0748 → 1594 H+ + 797 ADP + 1594 phosphate + 797 GDP + 20 tRNA(Val), cytoplasmic + 17 tRNA(Ile), cytoplasmic + 43 tRNA(Leu), cytoplasmic + 6 tRNA(Trp), cytoplasmic + 7 tRNA(Met), cytoplasmic + 4 tRNA(Cys), cytoplasmic + 7 tRNA(His), cytoplasmic + 12 tRNA(Tyr), cytoplasmic + 30 tRNA(Ala), cytoplasmic + 17 tRNA(Asn), cytoplasmic + 15 tRNA(Gln), cytoplasmic + 19 tRNA(Gly), cytoplasmic + 31 tRNA(Lys), cytoplasmic + 20 tRNA(Phe), cytoplasmic + 17 tRNA(Pro), cytoplasmic + 36 tRNA(Ser), cytoplasmic + 31 tRNA(Thr), cytoplasmic + 23 tRNA(Asp), cytoplasmic + KLMA 20246 peptide + 12 s_1583 + 31 s_1591 | cytoplasm | - | - | -
r_KLMA_20256_peptide_translation | 1809 ATP + 3618 H2O + 1809 GTP + 53 Val-tRNA(Val) + 70 Ile-tRNA(Ile) + 80 Leu-tRNA(Leu) + 17 Trp-tRNA(Trp) + 15 Met-tRNA(Met) + 5 Cys-tRNA(Cys) + 23 His-tRNA(His) + 36 Tyr-tRNA(Tyr) + 53 Ala-tRNA(Ala) + 49 Asn-tRNA(Asn) + 44 Gln-tRNA(Gln) + 55 Gly-tRNA(Gly) + 59 Lys-tRNA(Lys) + 41 Phe-tRNA(Phe) + 36 Pro-tRNA(Pro) + 54 Ser-tRNA(Ser) + 45 Thr-tRNA(Thr) + 60 Asp-tRNA(Asp) + 44 s_0428 + 65 s_0748 → 3618 H+ + 1809 ADP + 3618 phosphate + 1809 GDP + 53 tRNA(Val), cytoplasmic + 70 tRNA(Ile), cytoplasmic + 80 tRNA(Leu), cytoplasmic + 17 tRNA(Trp), cytoplasmic + 15 tRNA(Met), cytoplasmic + 5 tRNA(Cys), cytoplasmic + 23 tRNA(His), cytoplasmic + 36 tRNA(Tyr), cytoplasmic + 53 tRNA(Ala), cytoplasmic + 49 tRNA(Asn), cytoplasmic + 44 tRNA(Gln), cytoplasmic + 55 tRNA(Gly), cytoplasmic + 59 tRNA(Lys), cytoplasmic + 41 tRNA(Phe), cytoplasmic + 36 tRNA(Pro), cytoplasmic + 54 tRNA(Ser), cytoplasmic + 45 tRNA(Thr), cytoplasmic + 60 tRNA(Asp), cytoplasmic + KLMA 20256 peptide + 44 s_1583 + 65 s_1591 | cytoplasm | - | - | -
r_KLMA_20258_peptide_translation | 1059 ATP + 2118 H2O + 1059 GTP + 35 Val-tRNA(Val) + 40 Ile-tRNA(Ile) + 54 Leu-tRNA(Leu) + 10 Trp-tRNA(Trp) + 17 Met-tRNA(Met) + 9 Cys-tRNA(Cys) + 8 His-tRNA(His) + 19 Tyr-tRNA(Tyr) + 42 Ala-tRNA(Ala) + 21 Asn-tRNA(Asn) + 24 Gln-tRNA(Gln) + 43 Gly-tRNA(Gly) + 20 Lys-tRNA(Lys) + 36 Phe-tRNA(Phe) + 22 Pro-tRNA(Pro) + 44 Ser-tRNA(Ser) + 24 Thr-tRNA(Thr) + 16 Asp-tRNA(Asp) + 24 s_0428 + 21 s_0748 → 2118 H+ + 1059 ADP + 2118 phosphate + 1059 GDP + 35 tRNA(Val), cytoplasmic + 40 tRNA(Ile), cytoplasmic + 54 tRNA(Leu), cytoplasmic + 10 tRNA(Trp), cytoplasmic + 17 tRNA(Met), cytoplasmic + 9 tRNA(Cys), cytoplasmic + 8 tRNA(His), cytoplasmic + 19 tRNA(Tyr), cytoplasmic + 42 tRNA(Ala), cytoplasmic + 21 tRNA(Asn), cytoplasmic + 24 tRNA(Gln), cytoplasmic + 43 tRNA(Gly), cytoplasmic + 20 tRNA(Lys), cytoplasmic + 36 tRNA(Phe), cytoplasmic + 22 tRNA(Pro), cytoplasmic + 44 tRNA(Ser), cytoplasmic + 24 tRNA(Thr), cytoplasmic + 16 tRNA(Asp), cytoplasmic + KLMA 20258 peptide + 24 s_1583 + 21 s_1591 | cytoplasm | - | - | -
r_KLMA_20259_peptide_translation | 997 ATP + 1994 H2O + 997 GTP + 27 Val-tRNA(Val) + 37 Ile-tRNA(Ile) + 38 Leu-tRNA(Leu) + 8 Trp-tRNA(Trp) + 11 Met-tRNA(Met) + 5 Cys-tRNA(Cys) + 13 His-tRNA(His) + 20 Tyr-tRNA(Tyr) + 27 Ala-tRNA(Ala) + 13 Asn-tRNA(Asn) + 17 Gln-tRNA(Gln) + 37 Gly-tRNA(Gly) + 36 Lys-tRNA(Lys) + 28 Phe-tRNA(Phe) + 30 Pro-tRNA(Pro) + 42 Ser-tRNA(Ser) + 25 Thr-tRNA(Thr) + 32 Asp-tRNA(Asp) + 17 s_0428 + 35 s_0748 → 1994 H+ + 997 ADP + 1994 phosphate + 997 GDP + 27 tRNA(Val), cytoplasmic + 37 tRNA(Ile), cytoplasmic + 38 tRNA(Leu), cytoplasmic + 8 tRNA(Trp), cytoplasmic + 11 tRNA(Met), cytoplasmic + 5 tRNA(Cys), cytoplasmic + 13 tRNA(His), cytoplasmic + 20 tRNA(Tyr), cytoplasmic + 27 tRNA(Ala), cytoplasmic + 13 tRNA(Asn), cytoplasmic + 17 tRNA(Gln), cytoplasmic + 37 tRNA(Gly), cytoplasmic + 36 tRNA(Lys), cytoplasmic + 28 tRNA(Phe), cytoplasmic + 30 tRNA(Pro), cytoplasmic + 42 tRNA(Ser), cytoplasmic + 25 tRNA(Thr), cytoplasmic + 32 tRNA(Asp), cytoplasmic + KLMA 20259 peptide + 17 s_1583 + 35 s_1591 | cytoplasm | - | - | -
r_KLMA_20262_peptide_translation | 551 ATP + 1102 H2O + 551 GTP + 17 Val-tRNA(Val) + 18 Ile-tRNA(Ile) + 32 Leu-tRNA(Leu) + Trp-tRNA(Trp) + 6 Met-tRNA(Met) + 3 Cys-tRNA(Cys) + 7 His-tRNA(His) + 4 Tyr-tRNA(Tyr) + 15 Ala-tRNA(Ala) + 7 Asn-tRNA(Asn) + 6 Gln-tRNA(Gln) + 21 Gly-tRNA(Gly) + 12 Lys-tRNA(Lys) + 29 Phe-tRNA(Phe) + 15 Pro-tRNA(Pro) + 31 Ser-tRNA(Ser) + 12 Thr-tRNA(Thr) + 17 Asp-tRNA(Asp) + 14 s_0428 + 8 s_0748 → 1102 H+ + 551 ADP + 1102 phosphate + 551 GDP + 17 tRNA(Val), cytoplasmic + 18 tRNA(Ile), cytoplasmic + 32 tRNA(Leu), cytoplasmic + tRNA(Trp), cytoplasmic + 6 tRNA(Met), cytoplasmic + 3 tRNA(Cys), cytoplasmic + 7 tRNA(His), cytoplasmic + 4 tRNA(Tyr), cytoplasmic + 15 tRNA(Ala), cytoplasmic + 7 tRNA(Asn), cytoplasmic + 6 tRNA(Gln), cytoplasmic + 21 tRNA(Gly), cytoplasmic + 12 tRNA(Lys), cytoplasmic + 29 tRNA(Phe), cytoplasmic + 15 tRNA(Pro), cytoplasmic + 31 tRNA(Ser), cytoplasmic + 12 tRNA(Thr), cytoplasmic + 17 tRNA(Asp), cytoplasmic + KLMA 20262 peptide + 14 s_1583 + 8 s_1591 | cytoplasm | - | - | -
r_KLMA_20263_peptide_translation | 1473 ATP + 2946 H2O + 1473 GTP + 37 Val-tRNA(Val) + 48 Ile-tRNA(Ile) + 80 Leu-tRNA(Leu) + 8 Trp-tRNA(Trp) + 18 Met-tRNA(Met) + 7 Cys-tRNA(Cys) + 19 His-tRNA(His) + 29 Tyr-tRNA(Tyr) + 40 Ala-tRNA(Ala) + 31 Asn-tRNA(Asn) + 34 Gln-tRNA(Gln) + 52 Gly-tRNA(Gly) + 54 Lys-tRNA(Lys) + 37 Phe-tRNA(Phe) + 26 Pro-tRNA(Pro) + 45 Ser-tRNA(Ser) + 57 Thr-tRNA(Thr) + 48 Asp-tRNA(Asp) + 30 s_0428 + 36 s_0748 → 2946 H+ + 1473 ADP + 2946 phosphate + 1473 GDP + 37 tRNA(Val), cytoplasmic + 48 tRNA(Ile), cytoplasmic + 80 tRNA(Leu), cytoplasmic + 8 tRNA(Trp), cytoplasmic + 18 tRNA(Met), cytoplasmic + 7 tRNA(Cys), cytoplasmic + 19 tRNA(His), cytoplasmic + 29 tRNA(Tyr), cytoplasmic + 40 tRNA(Ala), cytoplasmic + 31 tRNA(Asn), cytoplasmic + 34 tRNA(Gln), cytoplasmic + 52 tRNA(Gly), cytoplasmic + 54 tRNA(Lys), cytoplasmic + 37 tRNA(Phe), cytoplasmic + 26 tRNA(Pro), cytoplasmic + 45 tRNA(Ser), cytoplasmic + 57 tRNA(Thr), cytoplasmic + 48 tRNA(Asp), cytoplasmic + KLMA 20263 peptide + 30 s_1583 + 36 s_1591 | cytoplasm | - | - | -
r_KLMA_20272_peptide_translation | 1777 ATP + 3554 H2O + 1777 GTP + 50 Val-tRNA(Val) + 65 Ile-tRNA(Ile) + 74 Leu-tRNA(Leu) + 21 Trp-tRNA(Trp) + 20 Met-tRNA(Met) + 5 Cys-tRNA(Cys) + 24 His-tRNA(His) + 43 Tyr-tRNA(Tyr) + 41 Ala-tRNA(Ala) + 57 Asn-tRNA(Asn) + 29 Gln-tRNA(Gln) + 41 Gly-tRNA(Gly) + 56 Lys-tRNA(Lys) + 51 Phe-tRNA(Phe) + 50 Pro-tRNA(Pro) + 60 Ser-tRNA(Ser) + 50 Thr-tRNA(Thr) + 64 Asp-tRNA(Asp) + 42 s_0428 + 45 s_0748 → 3554 H+ + 1777 ADP + 3554 phosphate + 1777 GDP + 50 tRNA(Val), cytoplasmic + 65 tRNA(Ile), cytoplasmic + 74 tRNA(Leu), cytoplasmic + 21 tRNA(Trp), cytoplasmic + 20 tRNA(Met), cytoplasmic + 5 tRNA(Cys), cytoplasmic + 24 tRNA(His), cytoplasmic + 43 tRNA(Tyr), cytoplasmic + 41 tRNA(Ala), cytoplasmic + 57 tRNA(Asn), cytoplasmic + 29 tRNA(Gln), cytoplasmic + 41 tRNA(Gly), cytoplasmic + 56 tRNA(Lys), cytoplasmic + 51 tRNA(Phe), cytoplasmic + 50 tRNA(Pro), cytoplasmic + 60 tRNA(Ser), cytoplasmic + 50 tRNA(Thr), cytoplasmic + 64 tRNA(Asp), cytoplasmic + KLMA 20272 peptide + 42 s_1583 + 45 s_1591 | cytoplasm | - | - | -
r_KLMA_20276_peptide_translation | 1233 ATP + 2466 H2O + 1233 GTP + 35 Val-tRNA(Val) + 38 Ile-tRNA(Ile) + 66 Leu-tRNA(Leu) + 13 Trp-tRNA(Trp) + 13 Met-tRNA(Met) + 12 Cys-tRNA(Cys) + 17 His-tRNA(His) + 22 Tyr-tRNA(Tyr) + 30 Ala-tRNA(Ala) + 29 Asn-tRNA(Asn) + 27 Gln-tRNA(Gln) + 31 Gly-tRNA(Gly) + 35 Lys-tRNA(Lys) + 25 Phe-tRNA(Phe) + 35 Pro-tRNA(Pro) + 49 Ser-tRNA(Ser) + 28 Thr-tRNA(Thr) + 41 Asp-tRNA(Asp) + 25 s_0428 + 45 s_0748 → 2466 H+ + 1233 ADP + 2466 phosphate + 1233 GDP + 35 tRNA(Val), cytoplasmic + 38 tRNA(Ile), cytoplasmic + 66 tRNA(Leu), cytoplasmic + 13 tRNA(Trp), cytoplasmic + 13 tRNA(Met), cytoplasmic + 12 tRNA(Cys), cytoplasmic + 17 tRNA(His), cytoplasmic + 22 tRNA(Tyr), cytoplasmic + 30 tRNA(Ala), cytoplasmic + 29 tRNA(Asn), cytoplasmic + 27 tRNA(Gln), cytoplasmic + 31 tRNA(Gly), cytoplasmic + 35 tRNA(Lys), cytoplasmic + 25 tRNA(Phe), cytoplasmic + 35 tRNA(Pro), cytoplasmic + 49 tRNA(Ser), cytoplasmic + 28 tRNA(Thr), cytoplasmic + 41 tRNA(Asp), cytoplasmic + KLMA 20276 peptide + 25 s_1583 + 45 s_1591 | cytoplasm | - | - | -
r_KLMA_20278_peptide_translation | 707 ATP + 1414 H2O + 707 GTP + 31 Val-tRNA(Val) + 22 Ile-tRNA(Ile) + 25 Leu-tRNA(Leu) + Trp-tRNA(Trp) + 12 Met-tRNA(Met) + Cys-tRNA(Cys) + 2 His-tRNA(His) + 13 Tyr-tRNA(Tyr) + 38 Ala-tRNA(Ala) + 11 Asn-tRNA(Asn) + 13 Gln-tRNA(Gln) + 22 Gly-tRNA(Gly) + 18 Lys-tRNA(Lys) + 18 Phe-tRNA(Phe) + 16 Pro-tRNA(Pro) + 25 Ser-tRNA(Ser) + 21 Thr-tRNA(Thr) + 19 Asp-tRNA(Asp) + 17 s_0428 + 28 s_0748 → 1414 H+ + 707 ADP + 1414 phosphate + 707 GDP + 31 tRNA(Val), cytoplasmic + 22 tRNA(Ile), cytoplasmic + 25 tRNA(Leu), cytoplasmic + tRNA(Trp), cytoplasmic + 12 tRNA(Met), cytoplasmic + tRNA(Cys), cytoplasmic + 2 tRNA(His), cytoplasmic + 13 tRNA(Tyr), cytoplasmic + 38 tRNA(Ala), cytoplasmic + 11 tRNA(Asn), cytoplasmic + 13 tRNA(Gln), cytoplasmic + 22 tRNA(Gly), cytoplasmic + 18 tRNA(Lys), cytoplasmic + 18 tRNA(Phe), cytoplasmic + 16 tRNA(Pro), cytoplasmic + 25 tRNA(Ser), cytoplasmic + 21 tRNA(Thr), cytoplasmic + 19 tRNA(Asp), cytoplasmic + KLMA 20278 peptide + 17 s_1583 + 28 s_1591 | cytoplasm | - | - | -
r_KLMA_20284_peptide_translation | 1147 ATP + 2294 H2O + 1147 GTP + 40 Val-tRNA(Val) + 35 Ile-tRNA(Ile) + 64 Leu-tRNA(Leu) + 21 Trp-tRNA(Trp) + 17 Met-tRNA(Met) + 8 Cys-tRNA(Cys) + 11 His-tRNA(His) + 30 Tyr-tRNA(Tyr) + 40 Ala-tRNA(Ala) + 27 Asn-tRNA(Asn) + 15 Gln-tRNA(Gln) + 35 Gly-tRNA(Gly) + 27 Lys-tRNA(Lys) + 31 Phe-tRNA(Phe) + 16 Pro-tRNA(Pro) + 42 Ser-tRNA(Ser) + 36 Thr-tRNA(Thr) + 19 Asp-tRNA(Asp) + 28 s_0428 + 31 s_0748 → 2294 H+ + 1147 ADP + 2294 phosphate + 1147 GDP + 40 tRNA(Val), cytoplasmic + 35 tRNA(Ile), cytoplasmic + 64 tRNA(Leu), cytoplasmic + 21 tRNA(Trp), cytoplasmic + 17 tRNA(Met), cytoplasmic + 8 tRNA(Cys), cytoplasmic + 11 tRNA(His), cytoplasmic + 30 tRNA(Tyr), cytoplasmic + 40 tRNA(Ala), cytoplasmic + 27 tRNA(Asn), cytoplasmic + 15 tRNA(Gln), cytoplasmic + 35 tRNA(Gly), cytoplasmic + 27 tRNA(Lys), cytoplasmic + 31 tRNA(Phe), cytoplasmic + 16 tRNA(Pro), cytoplasmic + 42 tRNA(Ser), cytoplasmic + 36 tRNA(Thr), cytoplasmic + 19 tRNA(Asp), cytoplasmic + KLMA 20284 peptide + 28 s_1583 + 31 s_1591 | cytoplasm | - | - | -
r_KLMA_20288_peptide_translation | 989 ATP + 1978 H2O + 989 GTP + 38 Val-tRNA(Val) + 41 Ile-tRNA(Ile) + 49 Leu-tRNA(Leu) + 4 Trp-tRNA(Trp) + 7 Met-tRNA(Met) + 2 Cys-tRNA(Cys) + 13 His-tRNA(His) + 14 Tyr-tRNA(Tyr) + 34 Ala-tRNA(Ala) + 22 Asn-tRNA(Asn) + 11 Gln-tRNA(Gln) + 34 Gly-tRNA(Gly) + 42 Lys-tRNA(Lys) + 16 Phe-tRNA(Phe) + 20 Pro-tRNA(Pro) + 35 Ser-tRNA(Ser) + 32 Thr-tRNA(Thr) + 36 Asp-tRNA(Asp) + 13 s_0428 + 31 s_0748 → 1978 H+ + 989 ADP + 1978 phosphate + 989 GDP + 38 tRNA(Val), cytoplasmic + 41 tRNA(Ile), cytoplasmic + 49 tRNA(Leu), cytoplasmic + 4 tRNA(Trp), cytoplasmic + 7 tRNA(Met), cytoplasmic + 2 tRNA(Cys), cytoplasmic + 13 tRNA(His), cytoplasmic + 14 tRNA(Tyr), cytoplasmic + 34 tRNA(Ala), cytoplasmic + 22 tRNA(Asn), cytoplasmic + 11 tRNA(Gln), cytoplasmic + 34 tRNA(Gly), cytoplasmic + 42 tRNA(Lys), cytoplasmic + 16 tRNA(Phe), cytoplasmic + 20 tRNA(Pro), cytoplasmic + 35 tRNA(Ser), cytoplasmic + 32 tRNA(Thr), cytoplasmic + 36 tRNA(Asp), cytoplasmic + KLMA 20288 peptide + 13 s_1583 + 31 s_1591 | cytoplasm | - | - | -
r_KLMA_20290_peptide_translation | 689 ATP + 1378 H2O + 689 GTP + 21 Val-tRNA(Val) + 27 Ile-tRNA(Ile) + 33 Leu-tRNA(Leu) + 2 Trp-tRNA(Trp) + 8 Met-tRNA(Met) + 9 Cys-tRNA(Cys) + 10 His-tRNA(His) + 14 Tyr-tRNA(Tyr) + 33 Ala-tRNA(Ala) + 8 Asn-tRNA(Asn) + 7 Gln-tRNA(Gln) + 28 Gly-tRNA(Gly) + 20 Lys-tRNA(Lys) + 14 Phe-tRNA(Phe) + 19 Pro-tRNA(Pro) + 19 Ser-tRNA(Ser) + 9 Thr-tRNA(Thr) + 22 Asp-tRNA(Asp) + 19 s_0428 + 22 s_0748 → 1378 H+ + 689 ADP + 1378 phosphate + 689 GDP + 21 tRNA(Val), cytoplasmic + 27 tRNA(Ile), cytoplasmic + 33 tRNA(Leu), cytoplasmic + 2 tRNA(Trp), cytoplasmic + 8 tRNA(Met), cytoplasmic + 9 tRNA(Cys), cytoplasmic + 10 tRNA(His), cytoplasmic + 14 tRNA(Tyr), cytoplasmic + 33 tRNA(Ala), cytoplasmic + 8 tRNA(Asn), cytoplasmic + 7 tRNA(Gln), cytoplasmic + 28 tRNA(Gly), cytoplasmic + 20 tRNA(Lys), cytoplasmic + 14 tRNA(Phe), cytoplasmic + 19 tRNA(Pro), cytoplasmic + 19 tRNA(Ser), cytoplasmic + 9 tRNA(Thr), cytoplasmic + 22 tRNA(Asp), cytoplasmic + KLMA 20290 peptide + 19 s_1583 + 22 s_1591 | cytoplasm | - | - | -
r_KLMA_20296_peptide_translation | 715 ATP + 1430 H2O + 715 GTP + 23 Val-tRNA(Val) + 31 Ile-tRNA(Ile) + 21 Leu-tRNA(Leu) + 3 Trp-tRNA(Trp) + 9 Met-tRNA(Met) + 3 Cys-tRNA(Cys) + 9 His-tRNA(His) + 14 Tyr-tRNA(Tyr) + 24 Ala-tRNA(Ala) + 14 Asn-tRNA(Asn) + 7 Gln-tRNA(Gln) + 24 Gly-tRNA(Gly) + 23 Lys-tRNA(Lys) + 12 Phe-tRNA(Phe) + 17 Pro-tRNA(Pro) + 36 Ser-tRNA(Ser) + 26 Thr-tRNA(Thr) + 23 Asp-tRNA(Asp) + 19 s_0428 + 19 s_0748 → 1430 H+ + 715 ADP + 1430 phosphate + 715 GDP + 23 tRNA(Val), cytoplasmic + 31 tRNA(Ile), cytoplasmic + 21 tRNA(Leu), cytoplasmic + 3 tRNA(Trp), cytoplasmic + 9 tRNA(Met), cytoplasmic + 3 tRNA(Cys), cytoplasmic + 9 tRNA(His), cytoplasmic + 14 tRNA(Tyr), cytoplasmic + 24 tRNA(Ala), cytoplasmic + 14 tRNA(Asn), cytoplasmic + 7 tRNA(Gln), cytoplasmic + 24 tRNA(Gly), cytoplasmic + 23 tRNA(Lys), cytoplasmic + 12 tRNA(Phe), cytoplasmic + 17 tRNA(Pro), cytoplasmic + 36 tRNA(Ser), cytoplasmic + 26 tRNA(Thr), cytoplasmic + 23 tRNA(Asp), cytoplasmic + KLMA 20296 peptide + 19 s_1583 + 19 s_1591 | cytoplasm | - | - | -
r_KLMA_20304_peptide_translation | 717 ATP + 1434 H2O + 717 GTP + 34 Val-tRNA(Val) + 24 Ile-tRNA(Ile) + 36 Leu-tRNA(Leu) + 3 Trp-tRNA(Trp) + 5 Met-tRNA(Met) + 4 Cys-tRNA(Cys) + 7 His-tRNA(His) + 9 Tyr-tRNA(Tyr) + 25 Ala-tRNA(Ala) + 12 Asn-tRNA(Asn) + 21 Gln-tRNA(Gln) + 28 Gly-tRNA(Gly) + 25 Lys-tRNA(Lys) + 13 Phe-tRNA(Phe) + 11 Pro-tRNA(Pro) + 38 Ser-tRNA(Ser) + 25 Thr-tRNA(Thr) + 18 Asp-tRNA(Asp) + 6 s_0428 + 14 s_0748 → 1434 H+ + 717 ADP + 1434 phosphate + 717 GDP + 34 tRNA(Val), cytoplasmic + 24 tRNA(Ile), cytoplasmic + 36 tRNA(Leu), cytoplasmic + 3 tRNA(Trp), cytoplasmic + 5 tRNA(Met), cytoplasmic + 4 tRNA(Cys), cytoplasmic + 7 tRNA(His), cytoplasmic + 9 tRNA(Tyr), cytoplasmic + 25 tRNA(Ala), cytoplasmic + 12 tRNA(Asn), cytoplasmic + 21 tRNA(Gln), cytoplasmic + 28 tRNA(Gly), cytoplasmic + 25 tRNA(Lys), cytoplasmic + 13 tRNA(Phe), cytoplasmic + 11 tRNA(Pro), cytoplasmic + 38 tRNA(Ser), cytoplasmic + 25 tRNA(Thr), cytoplasmic + 18 tRNA(Asp), cytoplasmic + KLMA 20304 peptide + 6 s_1583 + 14 s_1591 | cytoplasm | - | - | -
r_KLMA_20305_peptide_translation | 941 ATP + 1882 H2O + 941 GTP + 32 Val-tRNA(Val) + 29 Ile-tRNA(Ile) + 39 Leu-tRNA(Leu) + 2 Trp-tRNA(Trp) + 12 Met-tRNA(Met) + 4 Cys-tRNA(Cys) + 13 His-tRNA(His) + 21 Tyr-tRNA(Tyr) + 38 Ala-tRNA(Ala) + 19 Asn-tRNA(Asn) + 17 Gln-tRNA(Gln) + 36 Gly-tRNA(Gly) + 33 Lys-tRNA(Lys) + 18 Phe-tRNA(Phe) + 26 Pro-tRNA(Pro) + 28 Ser-tRNA(Ser) + 24 Thr-tRNA(Thr) + 22 Asp-tRNA(Asp) + 23 s_0428 + 34 s_0748 → 1882 H+ + 941 ADP + 1882 phosphate + 941 GDP + 32 tRNA(Val), cytoplasmic + 29 tRNA(Ile), cytoplasmic + 39 tRNA(Leu), cytoplasmic + 2 tRNA(Trp), cytoplasmic + 12 tRNA(Met), cytoplasmic + 4 tRNA(Cys), cytoplasmic + 13 tRNA(His), cytoplasmic + 21 tRNA(Tyr), cytoplasmic + 38 tRNA(Ala), cytoplasmic + 19 tRNA(Asn), cytoplasmic + 17 tRNA(Gln), cytoplasmic + 36 tRNA(Gly), cytoplasmic + 33 tRNA(Lys), cytoplasmic + 18 tRNA(Phe), cytoplasmic + 26 tRNA(Pro), cytoplasmic + 28 tRNA(Ser), cytoplasmic + 24 tRNA(Thr), cytoplasmic + 22 tRNA(Asp), cytoplasmic + KLMA 20305 peptide + 23 s_1583 + 34 s_1591 | cytoplasm | - | - | -
r_KLMA_20308_peptide_translation | 707 ATP + 1414 H2O + 707 GTP + 23 Val-tRNA(Val) + 13 Ile-tRNA(Ile) + 49 Leu-tRNA(Leu) + 9 Trp-tRNA(Trp) + 12 Met-tRNA(Met) + 5 Cys-tRNA(Cys) + 16 His-tRNA(His) + 22 Tyr-tRNA(Tyr) + 14 Ala-tRNA(Ala) + 14 Asn-tRNA(Asn) + 14 Gln-tRNA(Gln) + 14 Gly-tRNA(Gly) + 18 Lys-tRNA(Lys) + 30 Phe-tRNA(Phe) + 20 Pro-tRNA(Pro) + 18 Ser-tRNA(Ser) + 20 Thr-tRNA(Thr) + 19 Asp-tRNA(Asp) + 10 s_0428 + 13 s_0748 → 1414 H+ + 707 ADP + 1414 phosphate + 707 GDP + 23 tRNA(Val), cytoplasmic + 13 tRNA(Ile), cytoplasmic + 49 tRNA(Leu), cytoplasmic + 9 tRNA(Trp), cytoplasmic + 12 tRNA(Met), cytoplasmic + 5 tRNA(Cys), cytoplasmic + 16 tRNA(His), cytoplasmic + 22 tRNA(Tyr), cytoplasmic + 14 tRNA(Ala), cytoplasmic + 14 tRNA(Asn), cytoplasmic + 14 tRNA(Gln), cytoplasmic + 14 tRNA(Gly), cytoplasmic + 18 tRNA(Lys), cytoplasmic + 30 tRNA(Phe), cytoplasmic + 20 tRNA(Pro), cytoplasmic + 18 tRNA(Ser), cytoplasmic + 20 tRNA(Thr), cytoplasmic + 19 tRNA(Asp), cytoplasmic + KLMA 20308 peptide + 10 s_1583 + 13 s_1591 | cytoplasm | - | - | -
r_KLMA_20319_peptide_translation | 565 ATP + 1130 H2O + 565 GTP + 19 Val-tRNA(Val) + 20 Ile-tRNA(Ile) + 29 Leu-tRNA(Leu) + 6 Trp-tRNA(Trp) + 4 Met-tRNA(Met) + 3 Cys-tRNA(Cys) + 11 His-tRNA(His) + 11 Tyr-tRNA(Tyr) + 15 Ala-tRNA(Ala) + 8 Asn-tRNA(Asn) + 5 Gln-tRNA(Gln) + 19 Gly-tRNA(Gly) + 23 Lys-tRNA(Lys) + 26 Phe-tRNA(Phe) + 8 Pro-tRNA(Pro) + 30 Ser-tRNA(Ser) + 14 Thr-tRNA(Thr) + 14 Asp-tRNA(Asp) + 8 s_0428 + 9 s_0748 → 1130 H+ + 565 ADP + 1130 phosphate + 565 GDP + 19 tRNA(Val), cytoplasmic + 20 tRNA(Ile), cytoplasmic + 29 tRNA(Leu), cytoplasmic + 6 tRNA(Trp), cytoplasmic + 4 tRNA(Met), cytoplasmic + 3 tRNA(Cys), cytoplasmic + 11 tRNA(His), cytoplasmic + 11 tRNA(Tyr), cytoplasmic + 15 tRNA(Ala), cytoplasmic + 8 tRNA(Asn), cytoplasmic + 5 tRNA(Gln), cytoplasmic + 19 tRNA(Gly), cytoplasmic + 23 tRNA(Lys), cytoplasmic + 26 tRNA(Phe), cytoplasmic + 8 tRNA(Pro), cytoplasmic + 30 tRNA(Ser), cytoplasmic + 14 tRNA(Thr), cytoplasmic + 14 tRNA(Asp), cytoplasmic + KLMA 20319 peptide + 8 s_1583 + 9 s_1591 | cytoplasm | - | - | -
r_KLMA_20323_peptide_translation | 889 ATP + 1778 H2O + 889 GTP + 28 Val-tRNA(Val) + 46 Ile-tRNA(Ile) + 47 Leu-tRNA(Leu) + 6 Trp-tRNA(Trp) + 15 Met-tRNA(Met) + 8 Cys-tRNA(Cys) + 12 His-tRNA(His) + 12 Tyr-tRNA(Tyr) + 21 Ala-tRNA(Ala) + 23 Asn-tRNA(Asn) + 19 Gln-tRNA(Gln) + 21 Gly-tRNA(Gly) + 30 Lys-tRNA(Lys) + 33 Phe-tRNA(Phe) + 16 Pro-tRNA(Pro) + 51 Ser-tRNA(Ser) + 26 Thr-tRNA(Thr) + 7 Asp-tRNA(Asp) + 11 s_0428 + 12 s_0748 → 1778 H+ + 889 ADP + 1778 phosphate + 889 GDP + 28 tRNA(Val), cytoplasmic + 46 tRNA(Ile), cytoplasmic + 47 tRNA(Leu), cytoplasmic + 6 tRNA(Trp), cytoplasmic + 15 tRNA(Met), cytoplasmic + 8 tRNA(Cys), cytoplasmic + 12 tRNA(His), cytoplasmic + 12 tRNA(Tyr), cytoplasmic + 21 tRNA(Ala), cytoplasmic + 23 tRNA(Asn), cytoplasmic + 19 tRNA(Gln), cytoplasmic + 21 tRNA(Gly), cytoplasmic + 30 tRNA(Lys), cytoplasmic + 33 tRNA(Phe), cytoplasmic + 16 tRNA(Pro), cytoplasmic + 51 tRNA(Ser), cytoplasmic + 26 tRNA(Thr), cytoplasmic + 7 tRNA(Asp), cytoplasmic + KLMA 20323 peptide + 11 s_1583 + 12 s_1591 | cytoplasm | - | - | -
r_KLMA_20326_peptide_translation | 983 ATP + 1966 H2O + 983 GTP + 35 Val-tRNA(Val) + 44 Ile-tRNA(Ile) + 42 Leu-tRNA(Leu) + 8 Trp-tRNA(Trp) + 16 Met-tRNA(Met) + 9 Cys-tRNA(Cys) + 7 His-tRNA(His) + 18 Tyr-tRNA(Tyr) + 28 Ala-tRNA(Ala) + 14 Asn-tRNA(Asn) + 8 Gln-tRNA(Gln) + 47 Gly-tRNA(Gly) + 19 Lys-tRNA(Lys) + 48 Phe-tRNA(Phe) + 18 Pro-tRNA(Pro) + 47 Ser-tRNA(Ser) + 30 Thr-tRNA(Thr) + 16 Asp-tRNA(Asp) + 21 s_0428 + 16 s_0748 → 1966 H+ + 983 ADP + 1966 phosphate + 983 GDP + 35 tRNA(Val), cytoplasmic + 44 tRNA(Ile), cytoplasmic + 42 tRNA(Leu), cytoplasmic + 8 tRNA(Trp), cytoplasmic + 16 tRNA(Met), cytoplasmic + 9 tRNA(Cys), cytoplasmic + 7 tRNA(His), cytoplasmic + 18 tRNA(Tyr), cytoplasmic + 28 tRNA(Ala), cytoplasmic + 14 tRNA(Asn), cytoplasmic + 8 tRNA(Gln), cytoplasmic + 47 tRNA(Gly), cytoplasmic + 19 tRNA(Lys), cytoplasmic + 48 tRNA(Phe), cytoplasmic + 18 tRNA(Pro), cytoplasmic + 47 tRNA(Ser), cytoplasmic + 30 tRNA(Thr), cytoplasmic + 16 tRNA(Asp), cytoplasmic + KLMA 20326 peptide + 21 s_1583 + 16 s_1591 | cytoplasm | - | - | -
r_KLMA_20331_peptide_translation | 747 ATP + 1494 H2O + 747 GTP + 21 Val-tRNA(Val) + 9 Ile-tRNA(Ile) + 37 Leu-tRNA(Leu) + 7 Trp-tRNA(Trp) + 7 Met-tRNA(Met) + 6 Cys-tRNA(Cys) + 12 His-tRNA(His) + 16 Tyr-tRNA(Tyr) + 22 Ala-tRNA(Ala) + 19 Asn-tRNA(Asn) + 16 Gln-tRNA(Gln) + 16 Gly-tRNA(Gly) + 30 Lys-tRNA(Lys) + 18 Phe-tRNA(Phe) + 27 Pro-tRNA(Pro) + 21 Ser-tRNA(Ser) + 19 Thr-tRNA(Thr) + 19 Asp-tRNA(Asp) + 17 s_0428 + 34 s_0748 → 1494 H+ + 747 ADP + 1494 phosphate + 747 GDP + 21 tRNA(Val), cytoplasmic + 9 tRNA(Ile), cytoplasmic + 37 tRNA(Leu), cytoplasmic + 7 tRNA(Trp), cytoplasmic + 7 tRNA(Met), cytoplasmic + 6 tRNA(Cys), cytoplasmic + 12 tRNA(His), cytoplasmic + 16 tRNA(Tyr), cytoplasmic + 22 tRNA(Ala), cytoplasmic + 19 tRNA(Asn), cytoplasmic + 16 tRNA(Gln), cytoplasmic + 16 tRNA(Gly), cytoplasmic + 30 tRNA(Lys), cytoplasmic + 18 tRNA(Phe), cytoplasmic + 27 tRNA(Pro), cytoplasmic + 21 tRNA(Ser), cytoplasmic + 19 tRNA(Thr), cytoplasmic + 19 tRNA(Asp), cytoplasmic + KLMA 20331 peptide + 17 s_1583 + 34 s_1591 | cytoplasm | - | - | -
r_KLMA_20332_peptide_translation | 1385 ATP + 2770 H2O + 1385 GTP + 49 Val-tRNA(Val) + 37 Ile-tRNA(Ile) + 58 Leu-tRNA(Leu) + 6 Trp-tRNA(Trp) + 9 Met-tRNA(Met) + 14 Cys-tRNA(Cys) + 14 His-tRNA(His) + 33 Tyr-tRNA(Tyr) + 43 Ala-tRNA(Ala) + 38 Asn-tRNA(Asn) + 14 Gln-tRNA(Gln) + 52 Gly-tRNA(Gly) + 50 Lys-tRNA(Lys) + 33 Phe-tRNA(Phe) + 38 Pro-tRNA(Pro) + 39 Ser-tRNA(Ser) + 53 Thr-tRNA(Thr) + 51 Asp-tRNA(Asp) + 19 s_0428 + 42 s_0748 → 2770 H+ + 1385 ADP + 2770 phosphate + 1385 GDP + 49 tRNA(Val), cytoplasmic + 37 tRNA(Ile), cytoplasmic + 58 tRNA(Leu), cytoplasmic + 6 tRNA(Trp), cytoplasmic + 9 tRNA(Met), cytoplasmic + 14 tRNA(Cys), cytoplasmic + 14 tRNA(His), cytoplasmic + 33 tRNA(Tyr), cytoplasmic + 43 tRNA(Ala), cytoplasmic + 38 tRNA(Asn), cytoplasmic + 14 tRNA(Gln), cytoplasmic + 52 tRNA(Gly), cytoplasmic + 50 tRNA(Lys), cytoplasmic + 33 tRNA(Phe), cytoplasmic + 38 tRNA(Pro), cytoplasmic + 39 tRNA(Ser), cytoplasmic + 53 tRNA(Thr), cytoplasmic + 51 tRNA(Asp), cytoplasmic + KLMA 20332 peptide + 19 s_1583 + 42 s_1591 | cytoplasm | - | - | -
r_KLMA_20333_peptide_translation | 1015 ATP + 2030 H2O + 1015 GTP + 37 Val-tRNA(Val) + 30 Ile-tRNA(Ile) + 50 Leu-tRNA(Leu) + 3 Trp-tRNA(Trp) + 10 Met-tRNA(Met) + 13 Cys-tRNA(Cys) + 7 His-tRNA(His) + 21 Tyr-tRNA(Tyr) + 32 Ala-tRNA(Ala) + 26 Asn-tRNA(Asn) + 16 Gln-tRNA(Gln) + 36 Gly-tRNA(Gly) + 38 Lys-tRNA(Lys) + 25 Phe-tRNA(Phe) + 24 Pro-tRNA(Pro) + 38 Ser-tRNA(Ser) + 26 Thr-tRNA(Thr) + 26 Asp-tRNA(Asp) + 13 s_0428 + 36 s_0748 → 2030 H+ + 1015 ADP + 2030 phosphate + 1015 GDP + 37 tRNA(Val), cytoplasmic + 30 tRNA(Ile), cytoplasmic + 50 tRNA(Leu), cytoplasmic + 3 tRNA(Trp), cytoplasmic + 10 tRNA(Met), cytoplasmic + 13 tRNA(Cys), cytoplasmic + 7 tRNA(His), cytoplasmic + 21 tRNA(Tyr), cytoplasmic + 32 tRNA(Ala), cytoplasmic + 26 tRNA(Asn), cytoplasmic + 16 tRNA(Gln), cytoplasmic + 36 tRNA(Gly), cytoplasmic + 38 tRNA(Lys), cytoplasmic + 25 tRNA(Phe), cytoplasmic + 24 tRNA(Pro), cytoplasmic + 38 tRNA(Ser), cytoplasmic + 26 tRNA(Thr), cytoplasmic + 26 tRNA(Asp), cytoplasmic + KLMA 20333 peptide + 13 s_1583 + 36 s_1591 | cytoplasm | - | - | -
r_KLMA_20351_peptide_translation | 1073 ATP + 2146 H2O + 1073 GTP + 27 Val-tRNA(Val) + 30 Ile-tRNA(Ile) + 61 Leu-tRNA(Leu) + 4 Trp-tRNA(Trp) + 11 Met-tRNA(Met) + 5 Cys-tRNA(Cys) + 20 His-tRNA(His) + 31 Tyr-tRNA(Tyr) + 29 Ala-tRNA(Ala) + 25 Asn-tRNA(Asn) + 15 Gln-tRNA(Gln) + 25 Gly-tRNA(Gly) + 46 Lys-tRNA(Lys) + 22 Phe-tRNA(Phe) + 34 Pro-tRNA(Pro) + 34 Ser-tRNA(Ser) + 24 Thr-tRNA(Thr) + 32 Asp-tRNA(Asp) + 27 s_0428 + 34 s_0748 → 2146 H+ + 1073 ADP + 2146 phosphate + 1073 GDP + 27 tRNA(Val), cytoplasmic + 30 tRNA(Ile), cytoplasmic + 61 tRNA(Leu), cytoplasmic + 4 tRNA(Trp), cytoplasmic + 11 tRNA(Met), cytoplasmic + 5 tRNA(Cys), cytoplasmic + 20 tRNA(His), cytoplasmic + 31 tRNA(Tyr), cytoplasmic + 29 tRNA(Ala), cytoplasmic + 25 tRNA(Asn), cytoplasmic + 15 tRNA(Gln), cytoplasmic + 25 tRNA(Gly), cytoplasmic + 46 tRNA(Lys), cytoplasmic + 22 tRNA(Phe), cytoplasmic + 34 tRNA(Pro), cytoplasmic + 34 tRNA(Ser), cytoplasmic + 24 tRNA(Thr), cytoplasmic + 32 tRNA(Asp), cytoplasmic + KLMA 20351 peptide + 27 s_1583 + 34 s_1591 | cytoplasm | - | - | -
r_KLMA_20354_peptide_translation | 783 ATP + 1566 H2O + 783 GTP + 30 Val-tRNA(Val) + 25 Ile-tRNA(Ile) + 39 Leu-tRNA(Leu) + 2 Trp-tRNA(Trp) + 4 Met-tRNA(Met) + 14 His-tRNA(His) + 11 Tyr-tRNA(Tyr) + 44 Ala-tRNA(Ala) + 20 Asn-tRNA(Asn) + 13 Gln-tRNA(Gln) + 29 Gly-tRNA(Gly) + 21 Lys-tRNA(Lys) + 13 Phe-tRNA(Phe) + 17 Pro-tRNA(Pro) + 31 Ser-tRNA(Ser) + 25 Thr-tRNA(Thr) + 20 Asp-tRNA(Asp) + 12 s_0428 + 21 s_0748 → 1566 H+ + 783 ADP + 1566 phosphate + 783 GDP + 30 tRNA(Val), cytoplasmic + 25 tRNA(Ile), cytoplasmic + 39 tRNA(Leu), cytoplasmic + 2 tRNA(Trp), cytoplasmic + 4 tRNA(Met), cytoplasmic + 14 tRNA(His), cytoplasmic + 11 tRNA(Tyr), cytoplasmic + 44 tRNA(Ala), cytoplasmic + 20 tRNA(Asn), cytoplasmic + 13 tRNA(Gln), cytoplasmic + 29 tRNA(Gly), cytoplasmic + 21 tRNA(Lys), cytoplasmic + 13 tRNA(Phe), cytoplasmic + 17 tRNA(Pro), cytoplasmic + 31 tRNA(Ser), cytoplasmic + 25 tRNA(Thr), cytoplasmic + 20 tRNA(Asp), cytoplasmic + KLMA 20354 peptide + 12 s_1583 + 21 s_1591 | cytoplasm | - | - | -
r_KLMA_20366_peptide_translation | 1029 ATP + 2058 H2O + 1029 GTP + 45 Val-tRNA(Val) + 56 Ile-tRNA(Ile) + 54 Leu-tRNA(Leu) + 12 Trp-tRNA(Trp) + 8 Met-tRNA(Met) + 5 Cys-tRNA(Cys) + 12 His-tRNA(His) + 32 Tyr-tRNA(Tyr) + 27 Ala-tRNA(Ala) + 29 Asn-tRNA(Asn) + 10 Gln-tRNA(Gln) + 35 Gly-tRNA(Gly) + 20 Lys-tRNA(Lys) + 33 Phe-tRNA(Phe) + 21 Pro-tRNA(Pro) + 47 Ser-tRNA(Ser) + 24 Thr-tRNA(Thr) + 14 Asp-tRNA(Asp) + 7 s_0428 + 23 s_0748 → 2058 H+ + 1029 ADP + 2058 phosphate + 1029 GDP + 45 tRNA(Val), cytoplasmic + 56 tRNA(Ile), cytoplasmic + 54 tRNA(Leu), cytoplasmic + 12 tRNA(Trp), cytoplasmic + 8 tRNA(Met), cytoplasmic + 5 tRNA(Cys), cytoplasmic + 12 tRNA(His), cytoplasmic + 32 tRNA(Tyr), cytoplasmic + 27 tRNA(Ala), cytoplasmic + 29 tRNA(Asn), cytoplasmic + 10 tRNA(Gln), cytoplasmic + 35 tRNA(Gly), cytoplasmic + 20 tRNA(Lys), cytoplasmic + 33 tRNA(Phe), cytoplasmic + 21 tRNA(Pro), cytoplasmic + 47 tRNA(Ser), cytoplasmic + 24 tRNA(Thr), cytoplasmic + 14 tRNA(Asp), cytoplasmic + KLMA 20366 peptide + 7 s_1583 + 23 s_1591 | cytoplasm | - | - | -
r_KLMA_20368_peptide_translation | 621 ATP + 1242 H2O + 621 GTP + 28 Val-tRNA(Val) + 22 Ile-tRNA(Ile) + 36 Leu-tRNA(Leu) + 7 Trp-tRNA(Trp) + 12 Met-tRNA(Met) + 4 Cys-tRNA(Cys) + 6 His-tRNA(His) + 21 Tyr-tRNA(Tyr) + 22 Ala-tRNA(Ala) + 8 Asn-tRNA(Asn) + 11 Gln-tRNA(Gln) + 21 Gly-tRNA(Gly) + 13 Lys-tRNA(Lys) + 18 Phe-tRNA(Phe) + 18 Pro-tRNA(Pro) + 17 Ser-tRNA(Ser) + 16 Thr-tRNA(Thr) + 6 Asp-tRNA(Asp) + 10 s_0428 + 14 s_0748 → 1242 H+ + 621 ADP + 1242 phosphate + 621 GDP + 28 tRNA(Val), cytoplasmic + 22 tRNA(Ile), cytoplasmic + 36 tRNA(Leu), cytoplasmic + 7 tRNA(Trp), cytoplasmic + 12 tRNA(Met), cytoplasmic + 4 tRNA(Cys), cytoplasmic + 6 tRNA(His), cytoplasmic + 21 tRNA(Tyr), cytoplasmic + 22 tRNA(Ala), cytoplasmic + 8 tRNA(Asn), cytoplasmic + 11 tRNA(Gln), cytoplasmic + 21 tRNA(Gly), cytoplasmic + 13 tRNA(Lys), cytoplasmic + 18 tRNA(Phe), cytoplasmic + 18 tRNA(Pro), cytoplasmic + 17 tRNA(Ser), cytoplasmic + 16 tRNA(Thr), cytoplasmic + 6 tRNA(Asp), cytoplasmic + KLMA 20368 peptide + 10 s_1583 + 14 s_1591 | cytoplasm | - | - | -
r_KLMA_20370_peptide_translation | 977 ATP + 1954 H2O + 977 GTP + 26 Val-tRNA(Val) + 31 Ile-tRNA(Ile) + 52 Leu-tRNA(Leu) + 6 Trp-tRNA(Trp) + 5 Met-tRNA(Met) + 2 Cys-tRNA(Cys) + 7 His-tRNA(His) + 16 Tyr-tRNA(Tyr) + 30 Ala-tRNA(Ala) + 28 Asn-tRNA(Asn) + 23 Gln-tRNA(Gln) + 30 Gly-tRNA(Gly) + 37 Lys-tRNA(Lys) + 29 Phe-tRNA(Phe) + 25 Pro-tRNA(Pro) + 38 Ser-tRNA(Ser) + 26 Thr-tRNA(Thr) + 25 Asp-tRNA(Asp) + 15 s_0428 + 37 s_0748 → 1954 H+ + 977 ADP + 1954 phosphate + 977 GDP + 26 tRNA(Val), cytoplasmic + 31 tRNA(Ile), cytoplasmic + 52 tRNA(Leu), cytoplasmic + 6 tRNA(Trp), cytoplasmic + 5 tRNA(Met), cytoplasmic + 2 tRNA(Cys), cytoplasmic + 7 tRNA(His), cytoplasmic + 16 tRNA(Tyr), cytoplasmic + 30 tRNA(Ala), cytoplasmic + 28 tRNA(Asn), cytoplasmic + 23 tRNA(Gln), cytoplasmic + 30 tRNA(Gly), cytoplasmic + 37 tRNA(Lys), cytoplasmic + 29 tRNA(Phe), cytoplasmic + 25 tRNA(Pro), cytoplasmic + 38 tRNA(Ser), cytoplasmic + 26 tRNA(Thr), cytoplasmic + 25 tRNA(Asp), cytoplasmic + KLMA 20370 peptide + 15 s_1583 + 37 s_1591 | cytoplasm | - | - | -
r_KLMA_20377_peptide_translation | 543 ATP + 1086 H2O + 543 GTP + 18 Val-tRNA(Val) + 17 Ile-tRNA(Ile) + 22 Leu-tRNA(Leu) + 3 Trp-tRNA(Trp) + 5 Met-tRNA(Met) + 5 Cys-tRNA(Cys) + 8 His-tRNA(His) + 7 Tyr-tRNA(Tyr) + 19 Ala-tRNA(Ala) + 10 Asn-tRNA(Asn) + 10 Gln-tRNA(Gln) + 18 Gly-tRNA(Gly) + 19 Lys-tRNA(Lys) + 17 Phe-tRNA(Phe) + 13 Pro-tRNA(Pro) + 13 Ser-tRNA(Ser) + 20 Thr-tRNA(Thr) + 22 Asp-tRNA(Asp) + 10 s_0428 + 15 s_0748 → 1086 H+ + 543 ADP + 1086 phosphate + 543 GDP + 18 tRNA(Val), cytoplasmic + 17 tRNA(Ile), cytoplasmic + 22 tRNA(Leu), cytoplasmic + 3 tRNA(Trp), cytoplasmic + 5 tRNA(Met), cytoplasmic + 5 tRNA(Cys), cytoplasmic + 8 tRNA(His), cytoplasmic + 7 tRNA(Tyr), cytoplasmic + 19 tRNA(Ala), cytoplasmic + 10 tRNA(Asn), cytoplasmic + 10 tRNA(Gln), cytoplasmic + 18 tRNA(Gly), cytoplasmic + 19 tRNA(Lys), cytoplasmic + 17 tRNA(Phe), cytoplasmic + 13 tRNA(Pro), cytoplasmic + 13 tRNA(Ser), cytoplasmic + 20 tRNA(Thr), cytoplasmic + 22 tRNA(Asp), cytoplasmic + KLMA 20377 peptide + 10 s_1583 + 15 s_1591 | cytoplasm | - | - | -
r_KLMA_20402_peptide_translation | 1063 ATP + 2126 H2O + 1063 GTP + 42 Val-tRNA(Val) + 42 Ile-tRNA(Ile) + 60 Leu-tRNA(Leu) + 9 Trp-tRNA(Trp) + 15 Met-tRNA(Met) + 12 Cys-tRNA(Cys) + 5 His-tRNA(His) + 22 Tyr-tRNA(Tyr) + 28 Ala-tRNA(Ala) + 21 Asn-tRNA(Asn) + 20 Gln-tRNA(Gln) + 45 Gly-tRNA(Gly) + 14 Lys-tRNA(Lys) + 30 Phe-tRNA(Phe) + 22 Pro-tRNA(Pro) + 57 Ser-tRNA(Ser) + 24 Thr-tRNA(Thr) + 19 Asp-tRNA(Asp) + 25 s_0428 + 19 s_0748 → 2126 H+ + 1063 ADP + 2126 phosphate + 1063 GDP + 42 tRNA(Val), cytoplasmic + 42 tRNA(Ile), cytoplasmic + 60 tRNA(Leu), cytoplasmic + 9 tRNA(Trp), cytoplasmic + 15 tRNA(Met), cytoplasmic + 12 tRNA(Cys), cytoplasmic + 5 tRNA(His), cytoplasmic + 22 tRNA(Tyr), cytoplasmic + 28 tRNA(Ala), cytoplasmic + 21 tRNA(Asn), cytoplasmic + 20 tRNA(Gln), cytoplasmic + 45 tRNA(Gly), cytoplasmic + 14 tRNA(Lys), cytoplasmic + 30 tRNA(Phe), cytoplasmic + 22 tRNA(Pro), cytoplasmic + 57 tRNA(Ser), cytoplasmic + 24 tRNA(Thr), cytoplasmic + 19 tRNA(Asp), cytoplasmic + KLMA 20402 peptide + 25 s_1583 + 19 s_1591 | cytoplasm | - | - | -